MGYG000316505.gff (ParkinsonLab/ChickenGIT_modeling), a genome-scale metabolic model of an organism or community that the file does not name: subsystems with one or two reactions (part 2 of 2)

galactitol degradation
1. ATP:D-tagatose-6-phosphate 1-phosphotransferase, EC 2.7.1.11
   ATP + D-Tagatose 6-phosphate → H+ + ADP + D-Tagatose 1,6-biphosphate  (cytosol)
   Genes: MGYG000316505_1_11582_12709
2. D-tagatose 1,6-bisphosphate D-glyceraldehyde-3-phosphate-lyase (glycerone-phosphate-forming), EC 4.1.2.40
   D-Tagatose 1,6-biphosphate ⇌ Glycerone-phosphate + Glyceraldehyde3-phosphate  (cytosol)
   Genes: MGYG000316505_4_69305_70234

lactose and galactose degradation I
1. ATP:D-tagatose-6-phosphate 1-phosphotransferase, EC 2.7.1.11
   ATP + D-Tagatose 6-phosphate → H+ + ADP + D-Tagatose 1,6-biphosphate  (cytosol)
   Genes: MGYG000316505_1_11582_12709
2. D-tagatose 1,6-bisphosphate D-glyceraldehyde-3-phosphate-lyase (glycerone-phosphate-forming), EC 4.1.2.40
   D-Tagatose 1,6-biphosphate ⇌ Glycerone-phosphate + Glyceraldehyde3-phosphate  (cytosol)
   Genes: MGYG000316505_4_69305_70234

N-acetyl-D-galactosamine degradation
1. ATP:D-tagatose-6-phosphate 1-phosphotransferase, EC 2.7.1.11
   ATP + D-Tagatose 6-phosphate → H+ + ADP + D-Tagatose 1,6-biphosphate  (cytosol)
   Genes: MGYG000316505_1_11582_12709
2. D-tagatose 1,6-bisphosphate D-glyceraldehyde-3-phosphate-lyase (glycerone-phosphate-forming), EC 4.1.2.40
   D-Tagatose 1,6-biphosphate ⇌ Glycerone-phosphate + Glyceraldehyde3-phosphate  (cytosol)
   Genes: MGYG000316505_4_69305_70234

D-galactosamine and N-acetyl-D-galactosamine degradation
1. ATP:D-tagatose-6-phosphate 1-phosphotransferase, EC 2.7.1.11
   ATP + D-Tagatose 6-phosphate → H+ + ADP + D-Tagatose 1,6-biphosphate  (cytosol)
   Genes: MGYG000316505_1_11582_12709
2. D-tagatose 1,6-bisphosphate D-glyceraldehyde-3-phosphate-lyase (glycerone-phosphate-forming), EC 4.1.2.40
   D-Tagatose 1,6-biphosphate ⇌ Glycerone-phosphate + Glyceraldehyde3-phosphate  (cytosol)
   Genes: MGYG000316505_4_69305_70234

D-tagatose degradation
1. D-tagatose 1,6-bisphosphate D-glyceraldehyde-3-phosphate-lyase (glycerone-phosphate-forming), EC 4.1.2.40
   D-Tagatose 1,6-biphosphate ⇌ Glycerone-phosphate + Glyceraldehyde3-phosphate  (cytosol)
   Genes: MGYG000316505_4_69305_70234

5-aminoimidazole ribonucleotide biosynthesis I
1. 5-phosphoribosylamine:diphosphate phospho-alpha-D-ribosyltransferase (glutamate-amidating), EC 2.4.2.14
   H2O + L-Glutamine + PRPP → PPi + H+ + L-Glutamate + 5-Phosphoribosylamine  (cytosol)
   Genes: MGYG000316505_7_71279_70002
2. 2-(Formamido)-N1-(5-phosphoribosyl)acetamidine cyclo-ligase (ADP-forming), EC 6.3.3.1
   ATP + 5'-Phosphoribosylformylglycinamidine → Phosphate + H+ + ADP + AIR  (cytosol)
   Genes: MGYG000316505_20_3124_4113

5-aminoimidazole ribonucleotide biosynthesis II
1. 5-phosphoribosylamine:diphosphate phospho-alpha-D-ribosyltransferase (glutamate-amidating), EC 2.4.2.14
   H2O + L-Glutamine + PRPP → PPi + H+ + L-Glutamate + 5-Phosphoribosylamine  (cytosol)
   Genes: MGYG000316505_7_71279_70002
2. 2-(Formamido)-N1-(5-phosphoribosyl)acetamidine cyclo-ligase (ADP-forming), EC 6.3.3.1
   ATP + 5'-Phosphoribosylformylglycinamidine → Phosphate + H+ + ADP + AIR  (cytosol)
   Genes: MGYG000316505_20_3124_4113

pyrimidine ribonucleosides salvage III
1. Uridine ribohydrolase, EC 3.2.2.3
   H2O + Uridine ⇌ Uracil + D-Ribose  (cytosol)
   Genes: MGYG000316505_5_70279_71994
2. Uridine ribohydrolase, EC 3.2.2.3
   H2O + Uridine ⇌ Uracil + beta-D-Ribofuranose  (cytosol)
   Genes: MGYG000316505_5_70279_71994

pyruvate fermentation to butanol II (engineered)
1. butanal:NAD+ oxidoreductase (CoA-acylating), EC 1.2.1.57
   NAD + CoA + Butanal ⇌ H+ + NADH + Butyryl-CoA  (cytosol)
   Genes: MGYG000316505_21_19317_21902
2. butanal:NADP+ oxidoreductase (CoA-acylating), EC 1.2.1.57
   CoA + NADP + Butanal ⇌ H+ + NADPH + Butyryl-CoA  (cytosol)
   Genes: MGYG000316505_21_19317_21902

formaldehyde oxidation VII (THF pathway)
1. 5,10-methylenetetrahydrofolate:NADP+ oxidoreductase, EC 1.5.1.5
   NADP + 5-10-Methylenetetrahydrofolate ⇌ NADPH + 5-10-Methenyltetrahydrofolate  (cytosol)
   Genes: MGYG000316505_5_14471_15304
2. 5,10-Methenyltetrahydrofolate 5-hydrolase(decyclizing), EC 3.5.4.9
   H2O + 5-10-Methenyltetrahydrofolate ⇌ H+ + 10-Formyltetrahydrofolate  (cytosol)
   Genes: MGYG000316505_5_14471_15304

aldoxime degradation
1. Nicotinamide amidohydrolase, EC 3.5.1.19
   H2O + Nicotinamide → NH3 + Niacin  (cytosol)
   Genes: MGYG000316505_3_18617_17217

NAD salvage pathway I (PNC VI cycle)
1. Nicotinamide amidohydrolase, EC 3.5.1.19
   H2O + Nicotinamide → NH3 + Niacin  (cytosol)
   Genes: MGYG000316505_3_18617_17217

4-hydroxymandelate degradation
1. 4-hydroxybenzaldehyde:NAD+ oxidoreductase, EC 1.2.1.28
   H2O + NAD + p-Hydroxybenzaldehyde ⇌ 2 H+ + NADH + 4-Hydroxybenzoate  (cytosol)
2. 3-hydroxybenzaldehyde:NAD+ oxidoreductase, EC 1.2.1.28
   H2O + NAD + 3-Hydroxybenzaldehyde ⇌ 2 H+ + NADH + 3-Hydroxybenzoate  (cytosol)

D-arabinose degradation I
1. glycolaldehyde:NAD+ oxidoreductase, EC 1.2.1.21
   H2O + NAD + Glycolaldehyde ⇌ 2 H+ + NADH + Glycolate  (cytosol)
   Genes: MGYG000316505_7_53260_51785
2. (S)-lactaldehyde:NAD+ oxidoreductase, EC 1.2.1.21
   H2O + NAD + L-Lactaldehyde → 2 H+ + NADH + L-Lactate  (cytosol)
   Genes: MGYG000316505_7_53260_51785

UDP-alpha-D-galacturonate biosynthesis I (from UDP-D-glucuronate)
1. UDPglucuronate 4-epimerase, EC 5.1.3.6
   UDPglucuronate ⇌ UDPgalacturonate  (cytosol)
   Genes: MGYG000316505_1_26921_27868

aminopropanol phosphate biosynthesis II
1. L-Threonine:NAD+ oxidoreductase, EC 1.1.1.103
   NAD + L-Threonine → H+ + NADH + L-2-Amino-acetoacetate  (cytosol)
   Genes: MGYG000316505_12_24218_25336 or MGYG000316505_15_46689_45541 or MGYG000316505_21_19317_21902

L-threonine degradation III (to methylglyoxal)
1. L-Threonine:NAD+ oxidoreductase, EC 1.1.1.103
   NAD + L-Threonine → H+ + NADH + L-2-Amino-acetoacetate  (cytosol)
   Genes: MGYG000316505_12_24218_25336 or MGYG000316505_15_46689_45541 or MGYG000316505_21_19317_21902

L-threonine degradation II
1. L-Threonine:NAD+ oxidoreductase, EC 1.1.1.103
   NAD + L-Threonine → H+ + NADH + L-2-Amino-acetoacetate  (cytosol)
   Genes: MGYG000316505_12_24218_25336 or MGYG000316505_15_46689_45541 or MGYG000316505_21_19317_21902

UDP-beta-L-arabinose biosynthesis I (from UDP-alpha-D-xylose)
1. UDP-L-arabinose 4-epimerase, EC 5.1.3.5
   UDP-L-arabinose ⇌ UDP-xylose  (cytosol)
   Genes: MGYG000316505_11_33589_32603

purine deoxyribonucleosides salvage
1. ATP:dAMP phosphotransferase, EC 2.7.4.3
   H+ + ATP + dAMP ⇌ ADP + dADP  (cytosol)
   Genes: MGYG000316505_12_11880_12512

tetrahydrofolate biosynthesis II
1. 10-Formyltetrahydrofolate:L-glutamate ligase (ADP-forming), EC 6.3.2.12
   ATP + L-Glutamate + 10-Formyltetrahydrofolate → Phosphate + H+ + ADP + 10-Formyl-THF-L-glutamate  (cytosol)
   Genes: MGYG000316505_14_4624_3416
2. 7,8-dihydropteroate:L-glutamate ligase (ADP-forming), EC 6.3.2.12
   ATP + L-Glutamate + Dihydropteroate → Phosphate + H+ + ADP + Dihydrofolate  (cytosol)
   Genes: MGYG000316505_14_4624_3416

tetrahydrofolate biosynthesis
1. 10-Formyltetrahydrofolate:L-glutamate ligase (ADP-forming), EC 6.3.2.12
   ATP + L-Glutamate + 10-Formyltetrahydrofolate → Phosphate + H+ + ADP + 10-Formyl-THF-L-glutamate  (cytosol)
   Genes: MGYG000316505_14_4624_3416
2. 7,8-dihydropteroate:L-glutamate ligase (ADP-forming), EC 6.3.2.12
   ATP + L-Glutamate + Dihydropteroate → Phosphate + H+ + ADP + Dihydrofolate  (cytosol)
   Genes: MGYG000316505_14_4624_3416

FOLATE-SYN-GS1
1. 10-Formyltetrahydrofolate:L-glutamate ligase (ADP-forming), EC 6.3.2.12
   ATP + L-Glutamate + 10-Formyltetrahydrofolate → Phosphate + H+ + ADP + 10-Formyl-THF-L-glutamate  (cytosol)
   Genes: MGYG000316505_14_4624_3416
2. 7,8-dihydropteroate:L-glutamate ligase (ADP-forming), EC 6.3.2.12
   ATP + L-Glutamate + Dihydropteroate → Phosphate + H+ + ADP + Dihydrofolate  (cytosol)
   Genes: MGYG000316505_14_4624_3416

tetrahydrofolate salvage from 5,10-methenyltetrahydrofolate
1. 5,10-Methenyltetrahydrofolate 5-hydrolase(decyclizing), EC 3.5.4.9
   H2O + 5-10-Methenyltetrahydrofolate ⇌ H+ + 10-Formyltetrahydrofolate  (cytosol)
   Genes: MGYG000316505_5_14471_15304

beta-(1,4)-mannan degradation
1. D-Mannose 6-phosphate 1,6-phosphomutase, EC 5.4.2.8, 2.7.5.7
   D-mannose-6-phosphate ⇌ D-Mannose1-phosphate  (cytosol)
   Genes: MGYG000316505_46_1565_3235

beta-1,4-D-mannosyl-N-acetyl-D-glucosamine degradation
1. D-Mannose 6-phosphate 1,6-phosphomutase, EC 5.4.2.8, 2.7.5.7
   D-mannose-6-phosphate ⇌ D-Mannose1-phosphate  (cytosol)
   Genes: MGYG000316505_46_1565_3235

pyridoxal 5'-phosphate biosynthesis I
1. D-erythrose 4-phosphate:NAD+ oxidoreductase, EC 1.2.1.72
   H2O + NAD + D-Erythrose4-phosphate ⇌ 2 H+ + NADH + 4-Phosphoerythronate  (cytosol)
   Genes: MGYG000316505_24_25110_24112

chitin derivatives degradation
1. N-Acetyl-D-glucosamine 1-phosphate 1,6-phosphomutase, EC 5.4.2.3, 2.7.5.2
   N-Acetyl-D-glucosamine 6-phosphate ⇌ N-Acetyl-D-glucosamine1-phosphate  (cytosol)
   Genes: MGYG000316505_1_44296_45654

dTDP-D-forosamine biosynthesis
1. dTTP:alpha-D-glucose-1-phosphate thymidylyltransferase, EC 2.7.7.24
   Glucose-1-phosphate + TTP ⇌ PPi + dTDPglucose  (cytosol)
   Genes: MGYG000316505_1_38492_39364
2. dTDPglucose 4,6-hydro-lyase, EC 4.2.1.46
   dTDPglucose → H2O + dTDP-4-oxo-6-deoxy-D-glucose  (cytosol)
   Genes: MGYG000316505_1_40032_40982

dTDP-D-desosamine biosynthesis
1. dTTP:alpha-D-glucose-1-phosphate thymidylyltransferase, EC 2.7.7.24
   Glucose-1-phosphate + TTP ⇌ PPi + dTDPglucose  (cytosol)
   Genes: MGYG000316505_1_38492_39364
2. dTDPglucose 4,6-hydro-lyase, EC 4.2.1.46
   dTDPglucose → H2O + dTDP-4-oxo-6-deoxy-D-glucose  (cytosol)
   Genes: MGYG000316505_1_40032_40982

dTDP-3-acetamido-alpha-D-fucose biosynthesis
1. dTTP:alpha-D-glucose-1-phosphate thymidylyltransferase, EC 2.7.7.24
   Glucose-1-phosphate + TTP ⇌ PPi + dTDPglucose  (cytosol)
   Genes: MGYG000316505_1_38492_39364
2. dTDPglucose 4,6-hydro-lyase, EC 4.2.1.46
   dTDPglucose → H2O + dTDP-4-oxo-6-deoxy-D-glucose  (cytosol)
   Genes: MGYG000316505_1_40032_40982

dTDP-D-olivose, dTDP-D-oliose and dTDP-D-mycarose biosynthesis
1. dTTP:alpha-D-glucose-1-phosphate thymidylyltransferase, EC 2.7.7.24
   Glucose-1-phosphate + TTP ⇌ PPi + dTDPglucose  (cytosol)
   Genes: MGYG000316505_1_38492_39364
2. dTDPglucose 4,6-hydro-lyase, EC 4.2.1.46
   dTDPglucose → H2O + dTDP-4-oxo-6-deoxy-D-glucose  (cytosol)
   Genes: MGYG000316505_1_40032_40982

dTDP-L-olivose biosynthesis
1. dTTP:alpha-D-glucose-1-phosphate thymidylyltransferase, EC 2.7.7.24
   Glucose-1-phosphate + TTP ⇌ PPi + dTDPglucose  (cytosol)
   Genes: MGYG000316505_1_38492_39364
2. dTDPglucose 4,6-hydro-lyase, EC 4.2.1.46
   dTDPglucose → H2O + dTDP-4-oxo-6-deoxy-D-glucose  (cytosol)
   Genes: MGYG000316505_1_40032_40982

dTDP-L-mycarose biosynthesis
1. dTTP:alpha-D-glucose-1-phosphate thymidylyltransferase, EC 2.7.7.24
   Glucose-1-phosphate + TTP ⇌ PPi + dTDPglucose  (cytosol)
   Genes: MGYG000316505_1_38492_39364
2. dTDPglucose 4,6-hydro-lyase, EC 4.2.1.46
   dTDPglucose → H2O + dTDP-4-oxo-6-deoxy-D-glucose  (cytosol)
   Genes: MGYG000316505_1_40032_40982

dTDP-L-megosamine biosynthesis
1. dTTP:alpha-D-glucose-1-phosphate thymidylyltransferase, EC 2.7.7.24
   Glucose-1-phosphate + TTP ⇌ PPi + dTDPglucose  (cytosol)
   Genes: MGYG000316505_1_38492_39364
2. dTDPglucose 4,6-hydro-lyase, EC 4.2.1.46
   dTDPglucose → H2O + dTDP-4-oxo-6-deoxy-D-glucose  (cytosol)
   Genes: MGYG000316505_1_40032_40982

dTDP-4-O-demethyl-beta-L-noviose biosynthesis
1. dTTP:alpha-D-glucose-1-phosphate thymidylyltransferase, EC 2.7.7.24
   Glucose-1-phosphate + TTP ⇌ PPi + dTDPglucose  (cytosol)
   Genes: MGYG000316505_1_38492_39364
2. dTDPglucose 4,6-hydro-lyase, EC 4.2.1.46
   dTDPglucose → H2O + dTDP-4-oxo-6-deoxy-D-glucose  (cytosol)
   Genes: MGYG000316505_1_40032_40982

dTDP-D-beta-fucofuranose biosynthesis
1. dTTP:alpha-D-glucose-1-phosphate thymidylyltransferase, EC 2.7.7.24
   Glucose-1-phosphate + TTP ⇌ PPi + dTDPglucose  (cytosol)
   Genes: MGYG000316505_1_38492_39364
2. dTDPglucose 4,6-hydro-lyase, EC 4.2.1.46
   dTDPglucose → H2O + dTDP-4-oxo-6-deoxy-D-glucose  (cytosol)
   Genes: MGYG000316505_1_40032_40982

dTDP-N-acetylthomosamine biosynthesis
1. dTTP:alpha-D-glucose-1-phosphate thymidylyltransferase, EC 2.7.7.24
   Glucose-1-phosphate + TTP ⇌ PPi + dTDPglucose  (cytosol)
   Genes: MGYG000316505_1_38492_39364
2. dTDPglucose 4,6-hydro-lyase, EC 4.2.1.46
   dTDPglucose → H2O + dTDP-4-oxo-6-deoxy-D-glucose  (cytosol)
   Genes: MGYG000316505_1_40032_40982

dTDP-N-acetylviosamine biosynthesis
1. dTTP:alpha-D-glucose-1-phosphate thymidylyltransferase, EC 2.7.7.24
   Glucose-1-phosphate + TTP ⇌ PPi + dTDPglucose  (cytosol)
   Genes: MGYG000316505_1_38492_39364
2. dTDPglucose 4,6-hydro-lyase, EC 4.2.1.46
   dTDPglucose → H2O + dTDP-4-oxo-6-deoxy-D-glucose  (cytosol)
   Genes: MGYG000316505_1_40032_40982

dTDP-3-acetamido-3,6-dideoxy-alpha-D-glucose biosynthesis
1. dTTP:alpha-D-glucose-1-phosphate thymidylyltransferase, EC 2.7.7.24
   Glucose-1-phosphate + TTP ⇌ PPi + dTDPglucose  (cytosol)
   Genes: MGYG000316505_1_38492_39364
2. dTDPglucose 4,6-hydro-lyase, EC 4.2.1.46
   dTDPglucose → H2O + dTDP-4-oxo-6-deoxy-D-glucose  (cytosol)
   Genes: MGYG000316505_1_40032_40982

dTDP-6-deoxy-alpha-D-allose biosynthesis
1. dTTP:alpha-D-glucose-1-phosphate thymidylyltransferase, EC 2.7.7.24
   Glucose-1-phosphate + TTP ⇌ PPi + dTDPglucose  (cytosol)
   Genes: MGYG000316505_1_38492_39364
2. dTDPglucose 4,6-hydro-lyase, EC 4.2.1.46
   dTDPglucose → H2O + dTDP-4-oxo-6-deoxy-D-glucose  (cytosol)
   Genes: MGYG000316505_1_40032_40982

dTDP-alpha-D-mycaminose biosynthesis
1. dTTP:alpha-D-glucose-1-phosphate thymidylyltransferase, EC 2.7.7.24
   Glucose-1-phosphate + TTP ⇌ PPi + dTDPglucose  (cytosol)
   Genes: MGYG000316505_1_38492_39364
2. dTDPglucose 4,6-hydro-lyase, EC 4.2.1.46
   dTDPglucose → H2O + dTDP-4-oxo-6-deoxy-D-glucose  (cytosol)
   Genes: MGYG000316505_1_40032_40982

dTDP-beta-L-4-epi-vancosamine biosynthesis
1. dTTP:alpha-D-glucose-1-phosphate thymidylyltransferase, EC 2.7.7.24
   Glucose-1-phosphate + TTP ⇌ PPi + dTDPglucose  (cytosol)
   Genes: MGYG000316505_1_38492_39364
2. dTDPglucose 4,6-hydro-lyase, EC 4.2.1.46
   dTDPglucose → H2O + dTDP-4-oxo-6-deoxy-D-glucose  (cytosol)
   Genes: MGYG000316505_1_40032_40982

dTDP-beta-L-digitoxose biosynthesis
1. dTTP:alpha-D-glucose-1-phosphate thymidylyltransferase, EC 2.7.7.24
   Glucose-1-phosphate + TTP ⇌ PPi + dTDPglucose  (cytosol)
   Genes: MGYG000316505_1_38492_39364
2. dTDPglucose 4,6-hydro-lyase, EC 4.2.1.46
   dTDPglucose → H2O + dTDP-4-oxo-6-deoxy-D-glucose  (cytosol)
   Genes: MGYG000316505_1_40032_40982

dTDP-D-ravidosamine and dTDP-4-acetyl-D-ravidosamine biosynthesis
1. dTTP:alpha-D-glucose-1-phosphate thymidylyltransferase, EC 2.7.7.24
   Glucose-1-phosphate + TTP ⇌ PPi + dTDPglucose  (cytosol)
   Genes: MGYG000316505_1_38492_39364
2. dTDPglucose 4,6-hydro-lyase, EC 4.2.1.46
   dTDPglucose → H2O + dTDP-4-oxo-6-deoxy-D-glucose  (cytosol)
   Genes: MGYG000316505_1_40032_40982

dTDP-L-daunosamine biosynthesis
1. dTTP:alpha-D-glucose-1-phosphate thymidylyltransferase, EC 2.7.7.24
   Glucose-1-phosphate + TTP ⇌ PPi + dTDPglucose  (cytosol)
   Genes: MGYG000316505_1_38492_39364
2. dTDPglucose 4,6-hydro-lyase, EC 4.2.1.46
   dTDPglucose → H2O + dTDP-4-oxo-6-deoxy-D-glucose  (cytosol)
   Genes: MGYG000316505_1_40032_40982

dTDP-sibirosamine biosynthesis
1. dTTP:alpha-D-glucose-1-phosphate thymidylyltransferase, EC 2.7.7.24
   Glucose-1-phosphate + TTP ⇌ PPi + dTDPglucose  (cytosol)
   Genes: MGYG000316505_1_38492_39364
2. dTDPglucose 4,6-hydro-lyase, EC 4.2.1.46
   dTDPglucose → H2O + dTDP-4-oxo-6-deoxy-D-glucose  (cytosol)
   Genes: MGYG000316505_1_40032_40982

glycerol degradation III
1. Propane-1,3-diol:NAD+ 1-oxidoreductase, EC 1.1.1.1
   H+ + NADH + Propanal ⇌ NAD + Optal  (cytosol)
   Genes: MGYG000316505_15_46689_45541 or MGYG000316505_21_19317_21902
2. propane-1,3-diol:NAD+ 1-oxidoreductase, EC 1.1.1.202
   NAD + 1,3-Propanediol ⇌ H+ + NADH + 3-Hydroxypropanal  (cytosol)
   Genes: MGYG000316505_15_46689_45541 or MGYG000316505_21_19317_21902

L-lysine degradation IV
1. glutarate-semialdehyde:NAD+ oxidoreductase, EC 1.2.1.20
   H2O + NAD + 5-Oxopentanoate ⇌ 2 H+ + NADH + Glutarate  (cytosol)
   Genes: MGYG000316505_7_53260_51785

phenylethylamine degradation I
1. Phenylacetaldehyde:NAD+ oxidoreductase, EC 1.2.1.5
   H2O + NAD + alpha-Tolualdehyde ⇌ H+ + NADH + PACT  (cytosol)
   Genes: MGYG000316505_7_53212_51797

L-phenylalanine degradation II (anaerobic)
1. Phenylacetaldehyde:NAD+ oxidoreductase, EC 1.2.1.5
   H2O + NAD + alpha-Tolualdehyde ⇌ H+ + NADH + PACT  (cytosol)
   Genes: MGYG000316505_7_53212_51797

phenylethylamine degradation II
1. Phenylacetaldehyde:NAD+ oxidoreductase, EC 1.2.1.5
   H2O + NAD + alpha-Tolualdehyde ⇌ H+ + NADH + PACT  (cytosol)
   Genes: MGYG000316505_7_53212_51797

styrene degradation
1. Phenylacetaldehyde:NAD+ oxidoreductase, EC 1.2.1.5
   H2O + NAD + alpha-Tolualdehyde ⇌ H+ + NADH + PACT  (cytosol)
   Genes: MGYG000316505_7_53212_51797

phenylethanol degradation
1. Phenylacetaldehyde:NAD+ oxidoreductase, EC 1.2.1.5
   H2O + NAD + alpha-Tolualdehyde ⇌ H+ + NADH + PACT  (cytosol)
   Genes: MGYG000316505_7_53212_51797

glycine betaine biosynthesis I (Gram-negative bacteria)
1. p-cumic alcohol:NAD+ oxidoreductase, EC 1.2.1.8
   H2O + NAD + Betaine aldehyde → 2 H+ + NADH + BET  (cytosol)
   Genes: MGYG000316505_7_53212_51797
2. p-Cumic alcohol:NADP+ oxidoreductase, EC 1.2.1.8
   H2O + NADP + Betaine aldehyde ⇌ 2 H+ + NADPH + BET  (cytosol)
   Genes: MGYG000316505_7_53212_51797

choline degradation I
1. p-cumic alcohol:NAD+ oxidoreductase, EC 1.2.1.8
   H2O + NAD + Betaine aldehyde → 2 H+ + NADH + BET  (cytosol)
   Genes: MGYG000316505_7_53212_51797
2. p-Cumic alcohol:NADP+ oxidoreductase, EC 1.2.1.8
   H2O + NADP + Betaine aldehyde ⇌ 2 H+ + NADPH + BET  (cytosol)
   Genes: MGYG000316505_7_53212_51797

glycine betaine biosynthesis II (Gram-positive bacteria)
1. p-cumic alcohol:NAD+ oxidoreductase, EC 1.2.1.8
   H2O + NAD + Betaine aldehyde → 2 H+ + NADH + BET  (cytosol)
   Genes: MGYG000316505_7_53212_51797
2. p-Cumic alcohol:NADP+ oxidoreductase, EC 1.2.1.8
   H2O + NADP + Betaine aldehyde ⇌ 2 H+ + NADPH + BET  (cytosol)
   Genes: MGYG000316505_7_53212_51797

TYR-DEG-4HPAC
1. 4-Hydroxyphenylacetaldehyde:NAD+ oxidoreductase, EC 1.2.1.5
   H2O + NAD + 4-Hydroxyphenylacetaldehyde ⇌ 2 H+ + NADH + 4-Hydroxyphenylacetate  (cytosol)
   Genes: MGYG000316505_7_53260_51785

catechol degradation to 2-hydroxypentadienoate II
1. 2-Hydroxymuconate semialdehyde:NAD+ 6-oxidoreductase, EC 1.2.1.85
   H2O + NAD + 2-Hydroxymuconic semialdehyde ⇌ 2 H+ + NADH + 2-Hydroxymuconate  (cytosol)
   Genes: MGYG000316505_7_53260_51785

protocatechuate degradation III (para-cleavage pathway)
1. 2-Hydroxymuconate semialdehyde:NAD+ 6-oxidoreductase, EC 1.2.1.85
   H2O + NAD + 2-Hydroxymuconic semialdehyde ⇌ 2 H+ + NADH + 2-Hydroxymuconate  (cytosol)
   Genes: MGYG000316505_7_53260_51785

4-amino-3-hydroxybenzoate degradation
1. 2-Hydroxymuconate semialdehyde:NAD+ 6-oxidoreductase, EC 1.2.1.85
   H2O + NAD + 2-Hydroxymuconic semialdehyde ⇌ 2 H+ + NADH + 2-Hydroxymuconate  (cytosol)
   Genes: MGYG000316505_7_53260_51785

2,3-dihydroxybenzoate degradation
1. 2-Hydroxymuconate semialdehyde:NAD+ 6-oxidoreductase, EC 1.2.1.85
   H2O + NAD + 2-Hydroxymuconic semialdehyde ⇌ 2 H+ + NADH + 2-Hydroxymuconate  (cytosol)
   Genes: MGYG000316505_7_53260_51785

naphthalene degradation (aerobic)
1. salicylaldehyde:NAD+ oxidoreductase, EC 1.2.1.65
   H2O + NAD + Salicylaldehyde ⇌ 2 H+ + NADH + SALC  (cytosol)
   Genes: MGYG000316505_7_53260_51785

carbaryl degradation
1. salicylaldehyde:NAD+ oxidoreductase, EC 1.2.1.65
   H2O + NAD + Salicylaldehyde ⇌ 2 H+ + NADH + SALC  (cytosol)
   Genes: MGYG000316505_7_53260_51785

L-arginine degradation VIII (arginine oxidase pathway)
1. 4-Guanidinobutanal:NAD+ 1-oxidoreductase, EC 1.2.1.54
   H2O + NAD + 4-Guanidinobutanal ⇌ 2 H+ + NADH + 4-Guanidinobutanoate  (cytosol)
   Genes: MGYG000316505_7_53260_51785

L-arginine degradation IX (arginine:pyruvate transaminase pathway)
1. 4-Guanidinobutanal:NAD+ 1-oxidoreductase, EC 1.2.1.54
   H2O + NAD + 4-Guanidinobutanal ⇌ 2 H+ + NADH + 4-Guanidinobutanoate  (cytosol)
   Genes: MGYG000316505_7_53260_51785

fructose degradation
1. ATP:D-tagatose-6-phosphate 1-phosphotransferase, EC 2.7.1.11
   ATP + D-Tagatose 6-phosphate → H+ + ADP + D-Tagatose 1,6-biphosphate  (cytosol)
   Genes: MGYG000316505_1_11582_12709

4-nitrotoluene degradation II
1. 2-Aminomuconate semialdehyde:NAD+ 6-oxidoreductase, EC 1.2.1.32
   H2O + NAD + 2-Aminomuconate semialdehyde ⇌ 3 H+ + NADH + o-Aminomuconate  (cytosol)
   Genes: MGYG000316505_7_53260_51785
2. 2-hydroxy-5-methyl-cis,cis-muconic semialdehyde:NAD+ 6-oxidoreductase, EC 1.2.1.32
   H2O + NAD + 2-Hydroxy-5-methyl-cis,cis-muconic semialdehyde ⇌ 2 H+ + NADH + 2-Hydroxy-5-methyl-cis,cis-muconate  (cytosol)
   Genes: MGYG000316505_7_53260_51785

4-chloronitrobenzene degradation
1. 2-Aminomuconate semialdehyde:NAD+ 6-oxidoreductase, EC 1.2.1.32
   H2O + NAD + 2-Aminomuconate semialdehyde ⇌ 3 H+ + NADH + o-Aminomuconate  (cytosol)
   Genes: MGYG000316505_7_53260_51785
2. 2-hydroxy-5-methyl-cis,cis-muconic semialdehyde:NAD+ 6-oxidoreductase, EC 1.2.1.32
   H2O + NAD + 2-Hydroxy-5-methyl-cis,cis-muconic semialdehyde ⇌ 2 H+ + NADH + 2-Hydroxy-5-methyl-cis,cis-muconate  (cytosol)
   Genes: MGYG000316505_7_53260_51785

2-amino-3-carboxymuconate semialdehyde degradation to 2-hydroxypentadienoate
1. 2-Aminomuconate semialdehyde:NAD+ 6-oxidoreductase, EC 1.2.1.32
   H2O + NAD + 2-Aminomuconate semialdehyde ⇌ 3 H+ + NADH + o-Aminomuconate  (cytosol)
   Genes: MGYG000316505_7_53260_51785
2. 2-hydroxy-5-methyl-cis,cis-muconic semialdehyde:NAD+ 6-oxidoreductase, EC 1.2.1.32
   H2O + NAD + 2-Hydroxy-5-methyl-cis,cis-muconic semialdehyde ⇌ 2 H+ + NADH + 2-Hydroxy-5-methyl-cis,cis-muconate  (cytosol)
   Genes: MGYG000316505_7_53260_51785

2-aminophenol degradation
1. 2-Aminomuconate semialdehyde:NAD+ 6-oxidoreductase, EC 1.2.1.32
   H2O + NAD + 2-Aminomuconate semialdehyde ⇌ 3 H+ + NADH + o-Aminomuconate  (cytosol)
   Genes: MGYG000316505_7_53260_51785
2. 2-hydroxy-5-methyl-cis,cis-muconic semialdehyde:NAD+ 6-oxidoreductase, EC 1.2.1.32
   H2O + NAD + 2-Hydroxy-5-methyl-cis,cis-muconic semialdehyde ⇌ 2 H+ + NADH + 2-Hydroxy-5-methyl-cis,cis-muconate  (cytosol)
   Genes: MGYG000316505_7_53260_51785

L-leucine degradation I
1. 3-Methylcrotonoyl-CoA:carbon-dioxide ligase (ADP-forming), EC 6.4.1.4
   ATP + H2CO3 + Dimethylacryloyl-CoA → Phosphate + H+ + ADP + 3-Methylglutaconyl-CoA  (cytosol)
   Genes: MGYG000316505_4_30025_31359

protocatechuate degradation I (meta-cleavage pathway)
1. 5-carboxymethyl-2-hydroxymuconic-semialdehyde:NAD+ oxidoreductase, EC 1.2.1.60
   H2O + NAD + 5-Carboxymethyl-2-hydroxymuconic semialdehyde ⇌ 2 H+ + NADH + 5-Carboxymethyl-2-hydroxymuconate  (cytosol)
   Genes: MGYG000316505_7_53212_51797

cyclohexanol degradation
1. 6-Oxohexanoate:NADP oxidoreductase, EC 1.2.1.63
   H2O + NADP + 6-Oxohexanoate ⇌ 2 H+ + NADPH + Adipate  (cytosol)
   Genes: MGYG000316505_7_53260_51785

nylon-6 oligomer degradation
1. 6-Oxohexanoate:NADP oxidoreductase, EC 1.2.1.63
   H2O + NADP + 6-Oxohexanoate ⇌ 2 H+ + NADPH + Adipate  (cytosol)
   Genes: MGYG000316505_7_53260_51785

4-toluenesulfonate degradation I
1. 4-(hydroxymethyl)benzenesulfonate:NAD+ oxidoreductase, EC 1.1.1.257
   NAD + 4-Sulfobenzyl alcohol ⇌ H+ + NADH + 4-Sulfobenzaldehyde  (cytosol)
   Genes: MGYG000316505_7_53212_51797
2. 4-formylbenzenesulfonate:NAD+ oxidoreductase, EC 1.2.1.62
   H2O + NAD + 4-Sulfobenzaldehyde ⇌ 2 H+ + NADH + 4-Sulfobenzoate  (cytosol)
   Genes: MGYG000316505_7_53212_51797

PYR-TO-BUT-NADPH
1. (S)-3-Hydroxybutanoyl-CoA:NADP+ oxidoreductase, EC 1.1.1.36
   2 H+ + NADPH + Acetoacetyl-CoA → NADP + 3-Hydroxybutanoyl-CoA  (cytosol)
   Genes: MGYG000316505_4_27006_27743

4-coumarate degradation (anaerobic)
1. vanillin:NAD oxidoreductase, EC 1.2.1.67
   H2O + NAD + Vanillin → 2 H+ + NADH + Vanillate  (cytosol)
   Genes: MGYG000316505_7_53260_51785
2. Vanillin: NAD oxidoreductase (34dhbald), EC 1.2.1.67
   H2O + NAD + Protocatechualdehyde ⇌ H+ + NADH + Protocatechuate  (cytosol)
   Genes: MGYG000316505_7_53260_51785

vanillin and vanillate degradation I
1. vanillin:NAD oxidoreductase, EC 1.2.1.67
   H2O + NAD + Vanillin → 2 H+ + NADH + Vanillate  (cytosol)
   Genes: MGYG000316505_7_53260_51785
2. Vanillin: NAD oxidoreductase (34dhbald), EC 1.2.1.67
   H2O + NAD + Protocatechualdehyde ⇌ H+ + NADH + Protocatechuate  (cytosol)
   Genes: MGYG000316505_7_53260_51785

vanillin and vanillate degradation II
1. vanillin:NAD oxidoreductase, EC 1.2.1.67
   H2O + NAD + Vanillin → 2 H+ + NADH + Vanillate  (cytosol)
   Genes: MGYG000316505_7_53260_51785
2. Vanillin: NAD oxidoreductase (34dhbald), EC 1.2.1.67
   H2O + NAD + Protocatechualdehyde ⇌ H+ + NADH + Protocatechuate  (cytosol)
   Genes: MGYG000316505_7_53260_51785

4-coumarate degradation (aerobic)
1. vanillin:NAD oxidoreductase, EC 1.2.1.67
   H2O + NAD + Vanillin → 2 H+ + NADH + Vanillate  (cytosol)
   Genes: MGYG000316505_7_53260_51785
2. Vanillin: NAD oxidoreductase (34dhbald), EC 1.2.1.67
   H2O + NAD + Protocatechualdehyde ⇌ H+ + NADH + Protocatechuate  (cytosol)
   Genes: MGYG000316505_7_53260_51785

trans-caffeate degradation (aerobic)
1. vanillin:NAD oxidoreductase, EC 1.2.1.67
   H2O + NAD + Vanillin → 2 H+ + NADH + Vanillate  (cytosol)
   Genes: MGYG000316505_7_53260_51785
2. Vanillin: NAD oxidoreductase (34dhbald), EC 1.2.1.67
   H2O + NAD + Protocatechualdehyde ⇌ H+ + NADH + Protocatechuate  (cytosol)
   Genes: MGYG000316505_7_53260_51785

sulfoacetaldehyde degradation II
1. sulfoacetaldehyde:NAD+ oxidoreductase, EC 1.2.1.73
   H2O + NAD + Sulfoacetaldehyde ⇌ 2 H+ + NADH + Sulfoacetate  (cytosol)
   Genes: MGYG000316505_7_53212_51797

candicidin biosynthesis
1. Acetyl-CoA carbon-dioxide ligase, EC 2.1.3.15
   Acetyl-CoA + carboxybiotin → Malonyl-CoA + BIOT  (cytosol)
   Genes: MGYG000316505_4_31393_32232 and MGYG000316505_4_32272_33045
2. Acetyl-CoA:carbon-dioxide ligase (ADP-forming), EC 2.1.3.15
   Acetyl-CoA + Carboxybiotin-carboxyl-carrier protein → Malonyl-CoA + Holo-[carboxylase]  (cytosol)
   Genes: MGYG000316505_4_31393_32232 and MGYG000316505_4_32272_33045

mycobactin biosynthesis
1. Malonyl-CoA:[acyl-carrier-protein] S-malonyltransferase, EC 2.3.1.39
   Malonyl-CoA + ACP → CoA + Malonyl-acyl-carrierprotein-  (cytosol)
   Genes: MGYG000316505_1_54009_55640 or MGYG000316505_4_26061_26990 or MGYG000316505_4_27081_27743

mupirocin biosynthesis
1. Malonyl-CoA:[acyl-carrier-protein] S-malonyltransferase, EC 2.3.1.39
   Malonyl-CoA + ACP → CoA + Malonyl-acyl-carrierprotein-  (cytosol)
   Genes: MGYG000316505_1_54009_55640 or MGYG000316505_4_26061_26990 or MGYG000316505_4_27081_27743

bryostatin biosynthesis
1. Malonyl-CoA:[acyl-carrier-protein] S-malonyltransferase, EC 2.3.1.39
   Malonyl-CoA + ACP → CoA + Malonyl-acyl-carrierprotein-  (cytosol)
   Genes: MGYG000316505_1_54009_55640 or MGYG000316505_4_26061_26990 or MGYG000316505_4_27081_27743

pederin biosynthesis
1. Malonyl-CoA:[acyl-carrier-protein] S-malonyltransferase, EC 2.3.1.39
   Malonyl-CoA + ACP → CoA + Malonyl-acyl-carrierprotein-  (cytosol)
   Genes: MGYG000316505_1_54009_55640 or MGYG000316505_4_26061_26990 or MGYG000316505_4_27081_27743

PWY-8438
1. Malonyl-CoA:[acyl-carrier-protein] S-malonyltransferase, EC 2.3.1.39
   Malonyl-CoA + ACP → CoA + Malonyl-acyl-carrierprotein-  (cytosol)
   Genes: MGYG000316505_1_54009_55640 or MGYG000316505_4_26061_26990 or MGYG000316505_4_27081_27743

L-selenocysteine biosynthesis I (bacteria)
1. L-Serine:tRNA(Ser) ligase (AMP-forming), EC 6.1.1.11
   ATP + L-Serine + tRNA(Ser) ⇌ PPi + 2 H+ + AMP + L-Seryl-tRNA(Ser)  (cytosol)
   Genes: MGYG000316505_6_10338_11594

queuosine biosynthesis
1. tRNA-guanine:queuine tRNA-ribosyltransferase, EC 2.4.2.29
   Base Q + tRNA guanine ⇌ H+ + Guanine + tRNA queuine  (cytosol)
   Genes: MGYG000316505_6_38350_37247

queuosine biosynthesis III (queuosine salvage)
1. tRNA-guanine:queuine tRNA-ribosyltransferase, EC 2.4.2.29
   Base Q + tRNA guanine ⇌ H+ + Guanine + tRNA queuine  (cytosol)
   Genes: MGYG000316505_6_38350_37247

pyrimidine deoxyribonucleotide phosphorylation
1. ATP:deoxynucleoside-phosphate phosphotransferase, EC 2.7.4.25, 2.7.4.14, 2.7.4.13
   ATP + Deoxynucleoside phosphate ⇌ ADP + Deoxynucleoside diphosphate  (cytosol)
   Genes: MGYG000316505_17_20074_19406

tetrapyrrole biosynthesis I (from glutamate)
1. L-Glutamate:tRNA(Glu) ligase (AMP-forming), EC 6.1.1.24
   ATP + L-Glutamate + tRNA-Glu → PPi + H+ + AMP + L-Glutamyl-tRNA-Glu  (cytosol)
   Genes: MGYG000316505_6_43239_41623

hydrogen production I
1. electron bifurcating hydrogenase (NAD, ferredoxin), EC 1.12.1.4
   3 H+ + NADH + 2 Reducedferredoxin → NAD + 2 Oxidizedferredoxin + 2 H2  (cytosol)
   Genes: MGYG000316505_8_51705_53459 and MGYG000316505_8_53498_55219

L-alanine biosynthesis III
1. RXN-9787, EC 2.8.1.7
   L-Cysteine + a [ThiI sulfur-carrier protein]-L-cysteine → L-Alanine + a ThiI persulfide  (cytosol)
   Genes: MGYG000316505_13_17972_19123
2. RXN-9788, EC 2.8.1.7
   2 Reducedferredoxin + a ThiI persulfide + Adenylated-ThiS-Proteins → AMP + 2 Oxidizedferredoxin + a [ThiI sulfur-carrier protein]-L-cysteine + C-terminal Gly-NH-CH(2)-C(O)SH residue  (cytosol)
   Genes: MGYG000316505_13_17972_19123

molybdopterin biosynthesis
1. RXN-9787, EC 2.8.1.7
   L-Cysteine + a [ThiI sulfur-carrier protein]-L-cysteine → L-Alanine + a ThiI persulfide  (cytosol)
   Genes: MGYG000316505_13_17972_19123
2. RXN-9788, EC 2.8.1.7
   2 Reducedferredoxin + a ThiI persulfide + Adenylated-ThiS-Proteins → AMP + 2 Oxidizedferredoxin + a [ThiI sulfur-carrier protein]-L-cysteine + C-terminal Gly-NH-CH(2)-C(O)SH residue  (cytosol)
   Genes: MGYG000316505_13_17972_19123

thiazole component of thiamine diphosphate biosynthesis II
1. RXN-9787, EC 2.8.1.7
   L-Cysteine + a [ThiI sulfur-carrier protein]-L-cysteine → L-Alanine + a ThiI persulfide  (cytosol)
   Genes: MGYG000316505_13_17972_19123
2. RXN-9788, EC 2.8.1.7
   2 Reducedferredoxin + a ThiI persulfide + Adenylated-ThiS-Proteins → AMP + 2 Oxidizedferredoxin + a [ThiI sulfur-carrier protein]-L-cysteine + C-terminal Gly-NH-CH(2)-C(O)SH residue  (cytosol)
   Genes: MGYG000316505_13_17972_19123

thiazole component of thiamine diphosphate biosynthesis I
1. RXN-9787, EC 2.8.1.7
   L-Cysteine + a [ThiI sulfur-carrier protein]-L-cysteine → L-Alanine + a ThiI persulfide  (cytosol)
   Genes: MGYG000316505_13_17972_19123
2. RXN-9788, EC 2.8.1.7
   2 Reducedferredoxin + a ThiI persulfide + Adenylated-ThiS-Proteins → AMP + 2 Oxidizedferredoxin + a [ThiI sulfur-carrier protein]-L-cysteine + C-terminal Gly-NH-CH(2)-C(O)SH residue  (cytosol)
   Genes: MGYG000316505_13_17972_19123

[2Fe-2S] iron-sulfur cluster biosynthesis
1. RXN-9787, EC 2.8.1.7
   L-Cysteine + a [ThiI sulfur-carrier protein]-L-cysteine → L-Alanine + a ThiI persulfide  (cytosol)
   Genes: MGYG000316505_13_17972_19123
2. RXN-9788, EC 2.8.1.7
   2 Reducedferredoxin + a ThiI persulfide + Adenylated-ThiS-Proteins → AMP + 2 Oxidizedferredoxin + a [ThiI sulfur-carrier protein]-L-cysteine + C-terminal Gly-NH-CH(2)-C(O)SH residue  (cytosol)
   Genes: MGYG000316505_13_17972_19123

tRNA-uridine 2-thiolation and selenation (bacteria)
1. RXN-9787, EC 2.8.1.7
   L-Cysteine + a [ThiI sulfur-carrier protein]-L-cysteine → L-Alanine + a ThiI persulfide  (cytosol)
   Genes: MGYG000316505_13_17972_19123
2. RXN-9788, EC 2.8.1.7
   2 Reducedferredoxin + a ThiI persulfide + Adenylated-ThiS-Proteins → AMP + 2 Oxidizedferredoxin + a [ThiI sulfur-carrier protein]-L-cysteine + C-terminal Gly-NH-CH(2)-C(O)SH residue  (cytosol)
   Genes: MGYG000316505_13_17972_19123

bis(guanylyl molybdopterin) cofactor sulfurylation
1. RXN-9787, EC 2.8.1.7
   L-Cysteine + a [ThiI sulfur-carrier protein]-L-cysteine → L-Alanine + a ThiI persulfide  (cytosol)
   Genes: MGYG000316505_13_17972_19123
2. RXN-9788, EC 2.8.1.7
   2 Reducedferredoxin + a ThiI persulfide + Adenylated-ThiS-Proteins → AMP + 2 Oxidizedferredoxin + a [ThiI sulfur-carrier protein]-L-cysteine + C-terminal Gly-NH-CH(2)-C(O)SH residue  (cytosol)
   Genes: MGYG000316505_13_17972_19123

cytidylyl molybdenum cofactor sulfurylation
1. RXN-9787, EC 2.8.1.7
   L-Cysteine + a [ThiI sulfur-carrier protein]-L-cysteine → L-Alanine + a ThiI persulfide  (cytosol)
   Genes: MGYG000316505_13_17972_19123
2. RXN-9788, EC 2.8.1.7
   2 Reducedferredoxin + a ThiI persulfide + Adenylated-ThiS-Proteins → AMP + 2 Oxidizedferredoxin + a [ThiI sulfur-carrier protein]-L-cysteine + C-terminal Gly-NH-CH(2)-C(O)SH residue  (cytosol)
   Genes: MGYG000316505_13_17972_19123

THIAZOLE-SYN-GS1
1. RXN-9787, EC 2.8.1.7
   L-Cysteine + a [ThiI sulfur-carrier protein]-L-cysteine → L-Alanine + a ThiI persulfide  (cytosol)
   Genes: MGYG000316505_13_17972_19123
2. RXN-9788, EC 2.8.1.7
   2 Reducedferredoxin + a ThiI persulfide + Adenylated-ThiS-Proteins → AMP + 2 Oxidizedferredoxin + a [ThiI sulfur-carrier protein]-L-cysteine + C-terminal Gly-NH-CH(2)-C(O)SH residue  (cytosol)
   Genes: MGYG000316505_13_17972_19123